cholesterol degradation to androstenedione II (cholesterol dehydrogenase) in an organism or community that the file does not name
Subsystem of SGB_006 (petemeng/metagenomics-best-practices), a genome-scale metabolic model of an organism or community that the file does not name. It holds 41 reactions and 5 genes.

- CoA + 3-Oxoadipyl-CoA -> Acetyl-CoA + Succinyl-CoA in the cytosol. Succinyl-CoA:acetyl-CoA C-acyltransferase (EC 2.3.1.16, 2.3.1.9), encoded by SGB_006__k141_11531_14 or SGB_006__k141_28421_6 or SGB_006__k141_57097_2. KEGG R00829; MetaNetX MNXR94967.
- Acetyl-CoA + Propionyl-CoA <-> CoA + 2-Methylacetoacetyl-CoA in the cytosol. acetyl-CoA:propanoyl-CoA 2-C-acetyltransferase (EC 2.3.1.16, 2.3.1.9), encoded by SGB_006__k141_11531_14 or SGB_006__k141_28421_6 or SGB_006__k141_57097_2. KEGG R00927; MetaNetX MNXR95195.
- Acetyl-CoA + Butyryl-CoA <-> CoA + 3-Oxohexanoyl-CoA in the cytosol. butanoyl-CoA:acetyl-CoA C-butanoyltransferase (EC 2.3.1.16, 2.3.1.9), encoded by SGB_006__k141_11531_14 or SGB_006__k141_28421_6 or SGB_006__k141_57097_2. KEGG R01177; MetaNetX MNXR95196.
- NAD + (S)-Hydroxyhexanoyl-CoA <-> H+ + NADH + 3-Oxohexanoyl-CoA in the cytosol. (S)-Hydroxyhexanoyl-CoA:NAD+ oxidoreductase (EC 1.1.1.35), encoded by SGB_006__k141_11531_13 or SGB_006__k141_6409_2. KEGG R04748; MetaNetX MNXR100543.
- Acetyl-CoA + Octanoyl-CoA <-> CoA + 3-Oxodecanoyl-CoA in the cytosol. Octanoyl-CoA:acetyl-CoA C-acyltransferase (EC 2.3.1.16, 2.3.1.9), encoded by SGB_006__k141_11531_14 or SGB_006__k141_28421_6 or SGB_006__k141_57097_2. KEGG R03778; MetaNetX MNXR95198.
- NAD + (S)-Hydroxydecanoyl-CoA <-> H+ + NADH + 3-Oxodecanoyl-CoA in the cytosol. (S)-Hydroxydecanoyl-CoA:NAD+ oxidoreductase (EC 1.1.1.35), encoded by SGB_006__k141_11531_13 or SGB_006__k141_6409_2. KEGG R04743; MetaNetX MNXR100545.
- Acetyl-CoA + Myristoyl-CoA <-> CoA + 3-Oxopalmitoyl-CoA in the cytosol. myristoyl-CoA:acetylCoA C-myristoyltransferase (EC 2.3.1.16, 2.3.1.9), encoded by SGB_006__k141_11531_14 or SGB_006__k141_28421_6 or SGB_006__k141_57097_2. KEGG R03991; MetaNetX MNXR95203.
- NAD + (S)-3-Hydroxyhexadecanoyl-CoA <-> H+ + NADH + 3-Oxopalmitoyl-CoA in the cytosol. (S)-3-Hydroxyhexadecanoyl-CoA:NAD+ oxidoreductase (EC 1.1.1.35), encoded by SGB_006__k141_11531_13 or SGB_006__k141_6409_2. KEGG R04737; MetaNetX MNXR100548.
- Acetyl-CoA + Decanoyl-CoA <-> CoA + 3-Oxododecanoyl-CoA in the cytosol. Decanoyl-CoA:acetyl-CoA C-acyltransferase (EC 2.3.1.16, 2.3.1.9), encoded by SGB_006__k141_11531_14 or SGB_006__k141_28421_6 or SGB_006__k141_57097_2. KEGG R04742; MetaNetX MNXR95200.
- NAD + (S)-3-Hydroxydodecanoyl-CoA <-> H+ + NADH + 3-Oxododecanoyl-CoA in the cytosol. (S)-3-Hydroxydodecanoyl-CoA:NAD+ oxidoreductase (EC 1.1.1.35), encoded by SGB_006__k141_11531_13 or SGB_006__k141_6409_2. KEGG R04741; MetaNetX MNXR100546.
- Acetyl-CoA + Hexanoyl-CoA <-> CoA + 3-Oxooctanoyl-CoA in the cytosol. Hexanoyl-CoA:acetyl-CoA C-acyltransferase (EC 2.3.1.16, 2.3.1.9), encoded by SGB_006__k141_11531_14 or SGB_006__k141_28421_6 or SGB_006__k141_57097_2. KEGG R04747; MetaNetX MNXR109092.
- NAD + (S)-Hydroxyoctanoyl-CoA <-> H+ + NADH + 3-Oxooctanoyl-CoA in the cytosol. (S)-Hydroxyoctanoyl-CoA:NAD+ oxidoreductase (EC 1.1.1.35), encoded by SGB_006__k141_11531_13 or SGB_006__k141_6409_2. KEGG R04745; MetaNetX MNXR100544.
- CoA + Benzoyl acetyl-CoA <-> H+ + Acetyl-CoA + Benzoyl-CoA in the cytosol. rxn03796 (EC 2.3.1.16, 2.3.1.9), encoded by SGB_006__k141_11531_14 or SGB_006__k141_28421_6 or SGB_006__k141_57097_2. KEGG R05506; MetaNetX MNXR109642.
- Acetyl-CoA + Acyl-CoA <-> CoA + 3-Oxoacyl-CoA in the cytosol. Acyl-CoA:acetyl-CoA C-acyltransferase (EC 2.3.1.16, 2.3.1.9), encoded by SGB_006__k141_11531_14 or SGB_006__k141_28421_6 or SGB_006__k141_57097_2. KEGG R00391; MetaNetX MNXR100928.
- NAD + (S)-3-Hydroxyacyl-CoA <-> H+ + NADH + 3-Oxoacyl-CoA in the cytosol. (3S)-3-Hydroxyacyl-CoA:NAD+ oxidoreductase (EC 1.1.1.35), encoded by SGB_006__k141_11531_13 or SGB_006__k141_6409_2. KEGG R01778; MetaNetX MNXR100551.
- Acetyl-CoA + Lauroyl-CoA <-> CoA + 3-Oxotetradecanoyl-CoA in the cytosol. Lauroyl-CoA:acetyl-CoA C-acyltransferase (EC 2.3.1.16, 2.3.1.9), encoded by SGB_006__k141_11531_14 or SGB_006__k141_28421_6 or SGB_006__k141_57097_2. KEGG R03858; MetaNetX MNXR95201.
- H+ + NADH + 3-Oxotetradecanoyl-CoA -> NAD + (S)-3-Hydroxytetradecanoyl-CoA in the cytosol. (S)-3-Hydroxytetradecanoyl-CoA:NAD+ oxidoreductase (EC 1.1.1.35), encoded by SGB_006__k141_11531_13 or SGB_006__k141_6409_2. KEGG R04739; MetaNetX MNXR100547.
- Acetyl-CoA + OPC6-CoA <-> CoA + 3-Oxo-OPC8-CoA in the cytosol. rxn07681 (EC 2.3.1.16, 2.3.1.9), encoded by SGB_006__k141_11531_14 or SGB_006__k141_28421_6 or SGB_006__k141_57097_2. KEGG R07891; MetaNetX MNXR111474.
- NAD + 3-Hydroxy-OPC8-CoA <-> H+ + NADH + 3-Oxo-OPC8-CoA in the cytosol. rxn07680 (EC 1.1.1.35), encoded by SGB_006__k141_11531_13 or SGB_006__k141_6409_2. KEGG R07890; MetaNetX MNXR111473.
- Acetyl-CoA + OPC4-CoA <-> CoA + 3-Oxo-OPC6-CoA in the cytosol. rxn07685 (EC 2.3.1.16, 2.3.1.9), encoded by SGB_006__k141_11531_14 or SGB_006__k141_28421_6 or SGB_006__k141_57097_2. KEGG R07895; MetaNetX MNXR111478.
- NAD + 3-Hydroxy-OPC6-CoA <-> H+ + NADH + 3-Oxo-OPC6-CoA in the cytosol. rxn07684 (EC 1.1.1.35), encoded by SGB_006__k141_11531_13 or SGB_006__k141_6409_2. KEGG R07894; MetaNetX MNXR111477.
- Acetyl-CoA + (+)-7-Isojasmonic acid CoA <-> CoA + 3-Oxo-OPC4-CoA in the cytosol. rxn07689 (EC 2.3.1.16, 2.3.1.9), encoded by SGB_006__k141_11531_14 or SGB_006__k141_28421_6 or SGB_006__k141_57097_2. KEGG R07899; MetaNetX MNXR111482.
- NAD + 3-Hydroxy-OPC4-CoA <-> H+ + NADH + 3-Oxo-OPC4-CoA in the cytosol. rxn07688 (EC 1.1.1.35), encoded by SGB_006__k141_11531_13 or SGB_006__k141_6409_2. KEGG R07898; MetaNetX MNXR111481.
- Acetyl-CoA + (4Z,7Z,10Z,13Z,16Z,19Z)-Docosahexaenoyl-CoA <-> CoA + (6Z,9Z,12Z,15Z,18Z,21Z)-3-Oxotetracosahexa-6,9,12,15,18,21-enoyl-CoA in the cytosol. rxn07727 (EC 2.3.1.16, 2.3.1.9), encoded by SGB_006__k141_11531_14 or SGB_006__k141_28421_6 or SGB_006__k141_57097_2. KEGG R07937; MetaNetX MNXR111520.
- Acetyl-CoA + (4Z,7Z,10Z,13Z,16Z)-Docosapentaenoyl-CoA <-> CoA + (6Z,9Z,12Z,15Z,18Z)-3-Oxotetracosapenta-6,9,12,15,18-enoyl-CoA in the cytosol. rxn07743 (EC 2.3.1.16, 2.3.1.9), encoded by SGB_006__k141_11531_14 or SGB_006__k141_28421_6 or SGB_006__k141_57097_2. KEGG R07953; MetaNetX MNXR111536.
- CoA + 7-Methyl-3-oxo-6-octenoyl-CoA <-> Acetyl-CoA + 5-Methylhex-4-enoyl-CoA in the cytosol. 7-methyl-3-oxo-6-octenoyl-CoA:acetyl-CoA C-acyltransferase (EC 2.3.1.16, 2.3.1.9), encoded by SGB_006__k141_11531_14 or SGB_006__k141_28421_6 or SGB_006__k141_57097_2. KEGG R08091; MetaNetX MNXR111670.
- CoA + 5-Methyl-3-oxo-4-hexenoyl-CoA <-> H+ + Acetyl-CoA + Dimethylacryloyl-CoA in the cytosol. 3-methylcrotonyl-CoA:acetyl-CoA C-acyltransferase (EC 2.3.1.16, 2.3.1.9), encoded by SGB_006__k141_11531_14 or SGB_006__k141_28421_6 or SGB_006__k141_57097_2. KEGG R08095; MetaNetX MNXR111674.
- NAD + (S)-3-Hydroxybutyryl-CoA <-> H+ + NADH + Acetoacetyl-CoA in the cytosol. (S)-3-Hydroxybutanoyl-CoA:NAD+ oxidoreductase (EC 1.1.1.35), encoded by SGB_006__k141_11531_13 or SGB_006__k141_6409_2. KEGG R01975; MetaNetX MNXR100541.
- NAD + 3alpha,7alpha,24-Trihydroxy-5beta-cholestanoyl-CoA <-> H+ + NADH + 3alpha,7alpha-Dihydroxy-5beta-24-oxocholestanoyl-CoA in the cytosol. 3alpha,7alpha,24-trihydroxy-5beta-cholestanoyl-CoA:NAD+ oxidoreductase (EC 1.1.1.35), encoded by SGB_006__k141_11531_13 or SGB_006__k141_6409_2. KEGG R04810; MetaNetX MNXR109134.
- CoA + 3alpha,7alpha-Dihydroxy-5beta-24-oxocholestanoyl-CoA -> Propionyl-CoA + Chenodeoxyglycocholoyl-CoA in the cytosol. acetyl-CoA C-acyltransferase, putative / 3-ketoacyl-CoA thiolase, putative (EC 2.3.1.16, 2.3.1.9), encoded by SGB_006__k141_11531_14 or SGB_006__k141_28421_6 or SGB_006__k141_57097_2.
- Propionyl-CoA + Choloyl-CoA <-> CoA + 3alpha,7alpha,12alpha-Trihydroxy-5beta-24-oxocholestanoyl-CoA in the cytosol. 3alpha,7alpha,12alpha-trihydroxy-5beta-cholanoyl-CoA:propanoyl-CoA C-acyltransferase (EC 2.3.1.176), encoded by SGB_006__k141_11531_14. KEGG R03719; MetaNetX MNXR108369.
- NAD + 3alpha,7alpha,12alpha,24-Tetrahydroxy-5beta-cholestanoyl-CoA <-> H+ + NADH + 3alpha,7alpha,12alpha-Trihydroxy-5beta-24-oxocholestanoyl-CoA in the cytosol. 3alpha,7alpha,12alpha,24-tetrahydroxy-5beta-cholestanoyl-CoA:NAD+ oxidoreductase (EC 1.1.1.35), encoded by SGB_006__k141_11531_13 or SGB_006__k141_6409_2. KEGG R04812; MetaNetX MNXR109136.
- NAD + (24R,25R)-3alpha,7alpha,12alpha,24-Tetrahydroxy-5beta-cholestan-26- oyl-CoA <-> H+ + NADH + 3alpha,7alpha,12alpha-Trihydroxy-5beta-24-oxocholestanoyl-CoA in the cytosol. 3alpha,7alpha,12alpha,24-tetrahydroxy-5beta-cholestanoyl-CoA:NAD+ oxidoreductase (EC 1.1.1.35), encoded by SGB_006__k141_11531_13 or SGB_006__k141_6409_2.
- Propionyl-CoA + 4,8,12-Trimethyltridecanoyl-CoA <-> CoA + 3-Oxopristanoyl-CoA in the cytosol. 4,8,12-Trimethyltridecanoyl-CoA:propanoyl-CoA C2-4,8,12-trimethyltridecanoyltransferase (EC 2.3.1.176), encoded by SGB_006__k141_11531_14. KEGG R05330; MetaNetX MNXR109488.
- Propionyl-CoA + Chenodeoxycholoyl-CoA <-> CoA + 3alpha,7alpha-Dihydroxy-5beta-24-oxocholestanoyl-CoA in the cytosol. Propanoyl-CoA:acetyl-CoA C-acyltransferase (EC 2.3.1.176), encoded by SGB_006__k141_11531_14. KEGG R04811; MetaNetX MNXR109135.
- NAD + (Hydroxymethylphenyl)succinyl-CoA <-> H+ + NADH + Benzoylsuccinyl-CoA in the cytosol. (3S)-3-Hydroxyacyl-CoA:NAD+ oxidoreductase (EC 1.1.1.35), encoded by SGB_006__k141_11531_13 or SGB_006__k141_6409_2. KEGG R05575; MetaNetX MNXR109693.
- H+ + NADH + 3-Oxoadipyl-CoA -> NAD + (3S)-3-Hydroxyadipyl-CoA in the cytosol. (S)-3-hydroxyacyl-CoA:NAD+ oxidoreductase (EC 1.1.1.35), encoded by SGB_006__k141_11531_13 or SGB_006__k141_6409_2. KEGG R06941; MetaNetX MNXR100555.
- NAD + 3-Hydroxy-5-methylhex-4-enoyl-CoA <-> H+ + NADH + 5-Methyl-3-oxo-4-hexenoyl-CoA in the cytosol. 3-hydroxy-5-methylhex-4-enoyl-CoA:NAD+ oxidoreductase (EC 1.1.1.35), encoded by SGB_006__k141_11531_13 or SGB_006__k141_6409_2. KEGG R08094; MetaNetX MNXR111673.
- NAD + (S)-3-Hydroxyoctadecanoyl-CoA -> H+ + NADH + 3-Oxostearoyl-CoA in the cytosol. 3-hydroxyacyl-CoA dehydrogenase (3-oxooctadecanoyl-CoA) (EC 1.1.1.35), encoded by SGB_006__k141_11531_13 or SGB_006__k141_6409_2.
- CoA + 3-Oxostearoyl-CoA -> H+ + Acetyl-CoA + Palmitoyl-CoA in the cytosol. 3-ketoacyl-CoA thiolase (EC 2.3.1.16, 2.3.1.9), encoded by SGB_006__k141_11531_14 or SGB_006__k141_28421_6 or SGB_006__k141_57097_2.
- NAD + (2R)-3-hydroxy-2-methylpropanoate <-> H+ + NADH + (2S)-2-methyl-3-oxopropanoate in the cytosol. 3-Hydroxy-2-methylpropanoate:NAD+ oxidoreductase (EC 1.1.1.35), encoded by SGB_006__k141_11531_13 or SGB_006__k141_6409_2.